One subsystem of Pantoea.dispersa_29_model (LanCong07/maize), a genome-scale metabolic model of Pantoea dispersa: 4 reactions.
The model file names no subsystems; reactions are grouped by the subsystem or pathway that their identifiers have in BiGG, VMH, KEGG or MetaCyc, so a group may be only a fragment of its pathway.

reaction | equation | compartment | EC | gene rule | PMID
3 hydroxyacyl Coa dehydratase   3R  3 hydroxydecanoyl CoA | (R)-Hydroxydecanoyl-CoA ⇌ Trans-Dec-2-enoyl-CoA + H2O | cytosol | - | - | -
R hydroxy acyl CoA thioesterase  C100 | (R)-Hydroxydecanoyl-CoA + H2O → 3 hydroxydecanoic acid + CoA + H+ | cytosol | - | - | -
3R  3 Hydroxyacyl CoANADP oxidoreductase | 3-Oxohexanoyl-CoA + H+ + NADPH ⇌ (R)-Hydroxyhexanoyl-CoA + NADP+ | cytosol | 1.1.1.36 | - | -
3 hydroxyacyl Coa dehydratase   3R  3 hydroxyhexanoyl CoA | (R)-Hydroxyhexanoyl-CoA ⇌ H2O + Trans-Hex-2-enoyl-CoA | cytosol | - | - | -

Subsystem: PHAs Metabolism